palmitate biosynthesis I (animals and fungi) in an organism or community that the file does not name
Subsystem of Generated from BioCyc Pathway/Genome Database (SystemsBioinformatics/pub-data), a genome-scale metabolic model of an organism or community that the file does not name. It holds 13 reactions and 6 genes.
The model file names no subsystems; reactions are grouped by the subsystem or pathway that their identifiers have in BiGG, VMH, KEGG or MetaCyc, so a group may be only a fragment of its pathway.

1. Crotonyl-[acyl-carrier protein] reductase (NADP), EC 1.3.1.10, 1.3.1.39, 2.3.1.85, 2.3.1.86
   a butanoyl-[acp] + NADP+ ⇌ a (2E)-but-2-enoyl-[acp] + NADPH + H+  (CCO-CYTOSOL)
   Genes: (BP0624) or (BP1002) or (BP3215) or (BP3246)
   Note: BIOCYC: RXN-9515

2. 3-oxo-palmitoyl-[acyl-carrier protein] synthase, EC 2.3.1.41, 2.3.1.85, 2.3.1.86
   a myristoyl-[acp] + malonyl-CoA + H+ ⇌ a 3-oxohexadecanoyl-[acp] + CO2 + CoA  (CCO-CYTOSOL)
   Genes: (BP0624) or (BP2439) or (BP2443) or (BP3246)
   Note: BIOCYC: RXN-9654

3. 3-oxo-decanoyl-[acyl-carrier protein] synthase, EC 2.3.1.41, 2.3.1.85, 2.3.1.86
   an octanoyl-[acp] + malonyl-CoA + H+ ⇌ a 3-oxodecanoyl-[acp] + CO2 + CoA  (CCO-CYTOSOL)
   Genes: (BP0624) or (BP2439) or (BP2443) or (BP3246)
   Note: BIOCYC: RXN-9651

4. 3-oxo-dodecanoyl-[acyl-carrier protein] synthase, EC 2.3.1.41, 2.3.1.85, 2.3.1.86
   a decanoyl-[acp] + malonyl-CoA + H+ ⇌ a 3-oxododecanoyl-[acp] + CO2 + CoA  (CCO-CYTOSOL)
   Genes: (BP0624) or (BP2439) or (BP2443) or (BP3246)
   Note: BIOCYC: RXN-9652

5. 3-oxo-hexanoyl-[acyl-carrier protein] synthase, EC 2.3.1.41, 2.3.1.85, 2.3.1.86
   a butanoyl-[acp] + malonyl-CoA + H+ ⇌ a 3-oxohexanoyl-[acp] + CO2 + CoA  (CCO-CYTOSOL)
   Genes: (BP0624) or (BP2439) or (BP2443) or (BP3246)
   Note: BIOCYC: RXN-9648

6. 3-oxo-meristoyl-[acyl-carrier protein] synthase, EC 2.3.1.41, 2.3.1.85, 2.3.1.86
   a dodecanoyl-[acp] + malonyl-CoA + H+ ⇌ a 3-oxotetradecanoyl-[acp] + CO2 + CoA  (CCO-CYTOSOL)
   Genes: (BP0624) or (BP2439) or (BP2443) or (BP3246)
   Note: BIOCYC: RXN-9653

7. 3-oxo-octanoyl-[acyl-carrier protein] synthase, EC 2.3.1.41, 2.3.1.85, 2.3.1.86
   a hexanoyl-[acp] + malonyl-CoA + H+ ⇌ a 3-oxooctanoyl-[acp] + CO2 + CoA  (CCO-CYTOSOL)
   Genes: (BP0624) or (BP2439) or (BP2443) or (BP3246)
   Note: BIOCYC: RXN-9650

8. Dodecanoyl-[acyl-carrier protein]: malonyl-CoA, EC 1.3.1.10, 1.3.1.39, 2.3.1.85, 2.3.1.86
   a dodecanoyl-[acp] + NADP+ ⇌ a (2E)-dodec-2-enoyl-[acp] + NADPH + H+  (CCO-CYTOSOL)
   Genes: (BP3246) or (BP3215) or (BP1002) or (BP0624)
   Note: BIOCYC: RXN-9534

9. Hexanoyl-[acyl-carrier protein]:oxoacyl- and enoyl-reducing and, EC 1.3.1.10, 1.3.1.39, 2.3.1.85, 2.3.1.86
   a hexanoyl-[acp] + NADP+ ⇌ a (2E)-hex-2-enoyl-[acp] + NADPH + H+  (CCO-CYTOSOL)
   Genes: (BP3246) or (BP3215) or (BP1002) or (BP0624)
   Note: BIOCYC: RXN-9521

10. Octanoyl-[acyl-carrier protein]:malonyl-CoA, EC 1.3.1.10, 1.3.1.39, 2.3.1.85, 2.3.1.86
   an octanoyl-[acp] + NADP+ ⇌ a (2E)-oct-2-enoyl-[acp] + NADPH + H+  (CCO-CYTOSOL)
   Genes: (BP3246) or (BP3215) or (BP1002) or (BP0624)
   Note: BIOCYC: RXN-9526

11. trans-delta2-decenoyl-[acp]reductase, EC 1.3.1.10, 1.3.1.39, 2.3.1.85, 2.3.1.86
   a decanoyl-[acp] + NADP+ ⇌ a (2E)-dec-2-enoyl-[acp] + NADPH + H+  (CCO-CYTOSOL)
   Genes: (BP3246) or (BP3215) or (BP1002) or (BP0624)
   Note: BIOCYC: RXN-9530

12. enoyl-[acyl-carrier-protein] reductase (NADPH) (n-C14:0), EC 1.3.1.10, 1.3.1.39, 2.3.1.85, 2.3.1.86
   a myristoyl-[acp] + NADP+ ⇌ a (2E)-tetradec-2-enoyl-[acp] + NADPH + H+  (CCO-CYTOSOL)
   Genes: (BP3246) or (BP3215) or (BP1002) or (BP0624)
   Note: BIOCYC: RXN-9538

13. enoyl-[acyl-carrier-protein] reductase (NADPH) (n-C16:0), EC 1.3.1.10, 1.3.1.39, 2.3.1.85, 2.3.1.86
   a palmitoyl-[acp] + NADP+ ⇌ a (2E)-hexadec-2-enoyl-[acp] + NADPH + H+  (CCO-CYTOSOL)
   Genes: (BP3246) or (BP3215) or (BP1002) or (BP0624)
   Note: BIOCYC: RXN-9542